One subsystem of Path2Models BMID000000140851, a genome-scale metabolic model of Bacillus amyloliquefaciens (strain FZB42): 26 reactions and 43 genes.
The model assigns no subsystems; reactions are grouped by the KEGG pathway of their KEGG reaction, so a group may be only a fragment of its pathway. Arrows are two-way because the pipeline did not curate directions.

1. isocitrate hydro-lyase (cis-aconitate-forming), EC 4.2.1.3
   H2O + cis-aconitate(3-) ⇌ isocitrate(3-)  (intracellular)
   Genes: acnA

2. citrate hydro-lyase (cis-aconitate-forming), EC 4.2.1.3, 4.2.1.4
   H2O + cis-aconitate(3-) ⇌ citrate  (intracellular)
   Genes: acnA or MetaCyc_GCM4_1778_MONOMER

3. acetyl-CoA:oxaloacetate C-acetyltransferase (thioester-hydrolysing), EC 2.3.3.1, 2.3.3.3, 4.1.3.7
   H2O + acetyl-CoA(4-) + oxaloacetate ⇌ H(+) + CoA + citrate  (intracellular)
   Genes: RBAM_RS04905 or mmgD or citZ or MetaCyc_GCM4_2240_MONOMER or MetaCyc_GCM4_2616_MONOMER

4. Acetyl-CoA:acetyl-CoA C-acetyltransferase, EC 2.3.1.16, 2.3.1.9
   CoA + acetoacetyl-CoA(4-) ⇌ 2 acetyl-CoA(4-)  (intracellular)
   Genes: RBAM_RS05340 or RBAM_RS11345

5. L-Glutamate:ammonia ligase (ADP-forming), EC 6.3.1.2
   H(+) + L-glutamine zwitterion + ADP + phosphate ⇌ NH4(+) + ATP + L-glutamate  (intracellular)
   Genes: glnA or RBAM_RS01410 or glsA or MetaCyc_GCM4_1724_MONOMER

6. glycine synthase, EC 1.4.4.2, 1.8.1.4, 2.1.2.10
   glycine + (6S)-5,6,7,8-tetrahydrofolate + NAD(+) ⇌ NADH(2-) + CO(2) + NH4(+) + (6R)-5,10-methylenetetrahydrofolate  (intracellular)
   Genes: gcvH or gcvT or MetaCyc_GCM4_1443_MONOMER

7. Oxalate carboxy-lyase, EC 4.1.1.2
   H(+) + oxalate(2-) ⇌ CO(2) + formate  (intracellular)
   Genes: RBAM_RS10440 or RBAM_RS15375 or MetaCyc_GCM4_2065_MONOMER or MetaCyc_GCM4_3037_MONOMER

8. Formate:NAD+ oxidoreductase, EC 1.2.1.2
   formate + NAD(+) ⇌ NADH(2-) + CO(2)  (intracellular)
   Genes: fdhF or fdhF or MetaCyc_GCM4_1225_MONOMER

9. (S)-malate:NAD+ oxidoreductase, EC 1.1.1.299, 1.1.1.37, 1.1.1.38
   H(+) + NADH(2-) + oxaloacetate ⇌ NAD(+) + (S)-malate  (intracellular)
   Genes: mdh or MetaCyc_GCM4_2614_MONOMER

10. meso-tartrate:NAD+ oxidoreductase, EC 1.1.1.93, 1.3.1.7
   H(+) + NADH(2-) + 2-hydroxy-3-oxosuccinate(2-) ⇌ (2R,3S)-tartrate + NAD(+)  (intracellular)
   Genes: RBAM_RS03085

11. R06180, EC 1.1.1.93
   H(+) + NADH(2-) + 2-hydroxy-3-oxosuccinate(2-) ⇌ NAD(+) + L-tartrate  (intracellular)
   Genes: RBAM_RS03085

12. Glycolate:NAD+ oxidoreductase, EC 1.1.1.26, 1.1.1.29, 1.1.1.79
   H(+) + NADH(2-) + glyoxylate ⇌ glycolate + NAD(+)  (intracellular)
   Genes: glcD or RBAM_RS13035

13. Glycolate:oxygen 2-oxidoreductase, EC 1.1.3.-, 1.1.3.15
   hydrogen peroxide + glyoxylate ⇌ glycolate + dioxygen  (intracellular)
   Genes: glcD or RBAM_RS13035

14. glycolate:NADP+ oxidoreductase, EC 1.1.1.26, 1.1.1.79
   H(+) + NADPH + glyoxylate ⇌ glycolate + NADP(+)  (intracellular)
   Genes: glcD or RBAM_RS13035

15. glycolate:acceptor 2-oxidoreductase, EC 1.1.99.14
   AH2 + glyoxylate ⇌ glycolate + an oxidized electron acceptor  (intracellular)
   Genes: glcD or RBAM_RS13035

16. hydrogen-peroxide:hydrogen-peroxide oxidoreductase, EC 1.11.1.21, 1.11.1.6
   2 H2O + dioxygen ⇌ 2 hydrogen peroxide  (intracellular)
   Genes: katA or katX or RBAM_RS18265 or MetaCyc_GCM4_907_MONOMER or MetaCyc_GCM4_3591_MONOMER or MetaCyc_GCM4_3614_MONOMER

17. 10-Formyltetrahydrofolate amidohydrolase, EC 3.5.1.10
   H2O + 10-formyltetrahydrofolate(2-) ⇌ H(+) + formate + (6S)-5,6,7,8-tetrahydrofolate  (intracellular)
   Genes: purU or MetaCyc_GCM4_1290_MONOMER

18. N-Formyl-L-methionine amidohydrolase, EC 3.5.1.31
   H2O + N-formyl-L-methioninate ⇌ formate + L-methionine zwitterion  (intracellular)
   Genes: MetaCyc_GCM4_1553_MONOMER

19. 5,10-Methylenetetrahydrofolate:glycine hydroxymethyltransferase, EC 2.1.2.1
   (6R)-5,10-methylenetetrahydrofolate + H2O + glycine ⇌ L-serine + (6S)-5,6,7,8-tetrahydrofolate  (intracellular)
   Genes: glyA or gcvT or MetaCyc_GCM4_3403_MONOMER

20. L-Serine:glyoxylate aminotransferase, EC 2.6.1.45
   L-serine + glyoxylate ⇌ glycine + 3-hydroxypyruvate  (intracellular)
   Genes: glyA

21. ATP:(R)-glycerate 3-phosphotransferase, EC 2.7.1.31
   H(+) + 3-phospho-D-glycerate + ADP ⇌ D-glycerate + ATP  (intracellular)
   Genes: RBAM_RS00085 or MetaCyc_GCM4_17_MONOMER

22. Methylmalonyl-CoA epimerase, EC 5.1.99.1
   (R)-methylmalonyl-CoA(5-) ⇌ (S)-methylmalonyl-CoA(5-)  (intracellular)
   Genes: mce

23. Propanoyl-CoA:carbon-dioxide ligase (ADP-forming), EC 6.4.1.3
   H(+) + (S)-methylmalonyl-CoA(5-) + ADP + phosphate ⇌ ATP + bicarbonate + propionyl-CoA(4-)  (intracellular)
   Genes: RBAM_RS11225

24. 4-hydroxy-2-oxoglutarate glyoxylate-lyase (pyruvate-forming), EC 4.1.1.3, 4.1.2.14, 4.1.3.16
   pyruvate + glyoxylate ⇌ 4-hydroxy-2-oxoglutarate(2-)  (intracellular)
   Genes: RBAM_RS09060

25. (2S)-ethylmalonyl-CoA epimerase, EC 5.1.99.1
   (2S)-ethylmalonyl-CoA ⇌ (S)-ethylmalonyl-CoA  (intracellular)
   Genes: mce

26. (3R)-3-Hydroxybutanoyl-CoA hydro-lyase, EC 1.1.1.36, 4.2.1.55
   H2O + crotonoyl-CoA(4-) ⇌ (R)-3-hydroxybutanoyl-CoA(4-)  (intracellular)

Genes: acnA, MetaCyc_GCM4_1778_MONOMER, RBAM_RS04905, mmgD, citZ, MetaCyc_GCM4_2240_MONOMER, MetaCyc_GCM4_2616_MONOMER, mdh, MetaCyc_GCM4_2614_MONOMER, RBAM_RS05340, RBAM_RS11345, glnA, RBAM_RS01410, glsA, MetaCyc_GCM4_1724_MONOMER, RBAM_RS00085, MetaCyc_GCM4_17_MONOMER, glyA, gcvT, MetaCyc_GCM4_3403_MONOMER, mce, RBAM_RS11225, RBAM_RS09060, purU, MetaCyc_GCM4_1290_MONOMER, glcD, RBAM_RS13035, RBAM_RS10440, RBAM_RS15375, MetaCyc_GCM4_2065_MONOMER, MetaCyc_GCM4_3037_MONOMER, fdhF, MetaCyc_GCM4_1225_MONOMER, RBAM_RS03085, gcvH, MetaCyc_GCM4_1443_MONOMER, katA, katX, RBAM_RS18265, MetaCyc_GCM4_907_MONOMER, MetaCyc_GCM4_3591_MONOMER, MetaCyc_GCM4_3614_MONOMER, MetaCyc_GCM4_1553_MONOMER

Subsystem: Glyoxylate and dicarboxylate metabolism